One subsystem of SRR9275399.asm1 (Gibbons-Lab/2021_microbiome_course_data), a genome-scale metabolic model of an organism or community that the file does not name: 21 reactions and 26 genes.
The model file names no subsystems; reactions are grouped by the subsystem or pathway that their identifiers have in BiGG, VMH, KEGG or MetaCyc, so a group may be only a fragment of its pathway.

- D-Erythrose 4-phosphate + H2O + Phosphoenolpyruvate → 2-Dehydro-3-deoxy-D-arabino-heptonate 7-phosphate + Phosphate in the cytosol. 3-deoxy-D-arabino-heptulosonate 7-phosphate synthetase (EC 2.5.1.54), encoded by k79_57_18.
- 2-Dehydro-3-deoxy-D-arabino-heptonate 7-phosphate → 3-Dehydroquinate + Phosphate in the cytosol. 3-dehydroquinate synthase (EC 4.2.3.4), encoded by k79_317_87.
- 3-Dehydroquinate → 3-Dehydroshikimate + H2O in the cytosol. 3-dehydroquinate dehydratase, irreversible (EC 4.2.1.10), encoded by k79_142_24 or k79_226_1 or k79_317_87.
- 3-Dehydroshikimate + H+ + NADPH ⇌ NADP+ + Shikimate in the cytosol. Shikimate dehydrogenase (EC 1.1.1.25, 1.1.1.282), encoded by k79_248_63 or k79_317_87.
- ATP + Shikimate → ADP + H+ + Shikimate 5-phosphate in the cytosol. Shikimate kinase (EC 2.7.1.71), encoded by k79_255_61 or k79_317_87.
- Phosphoenolpyruvate + Shikimate 5-phosphate ⇌ 5-O-(1-Carboxyvinyl)-3-phosphoshikimate + Phosphate in the cytosol. 3-phosphoshikimate 1-carboxyvinyltransferase (EC 2.5.1.19), encoded by k79_317_55 or k79_317_87.
- 5-O-(1-Carboxyvinyl)-3-phosphoshikimate → Chorismate + Phosphate in the cytosol. Chorismate synthase (EC 4.2.3.5), encoded by k79_91_199.
- Chorismate + L-Glutamine → Anthranilate + L-Glutamate + H+ + Pyruvate in the cytosol. Anthranilate synthase (EC 4.1.3.27), encoded by k79_208_3 or k79_208_4 or k79_208_5 or (k79_208_3 and k79_208_5) or (k79_208_4 and k79_208_5).
- Anthranilate + 5-Phospho-alpha-D-ribose 1-diphosphate → Diphosphate + N-(5-Phospho-D-ribosyl)anthranilate in the cytosol. Anthranilate phosphoribosyltransferase (EC 2.4.2.18), encoded by k79_208_3 or k79_208_5.
- N-(5-Phospho-D-ribosyl)anthranilate → 1-(2-Carboxyphenylamino)-1-deoxy-D-ribulose 5-phosphate in the cytosol. Phosphoribosylanthranilate isomerase (irreversible) (EC 5.3.1.24), encoded by k79_108_27 or k79_208_1.
- 1-(2-Carboxyphenylamino)-1-deoxy-D-ribulose 5-phosphate + H+ → C'-(3-Indolyl)-glycerol 3-phosphate + CO2 + H2O in the cytosol. Indole-3-glycerol-phosphate synthase (EC 4.1.1.48), encoded by k79_208_1 or k79_208_2 or k79_208_4.
- C'-(3-Indolyl)-glycerol 3-phosphate + L-Serine → Glyceraldehyde 3-phosphate + H2O + L-Tryptophan in the cytosol. Tryptophan synthase (indoleglycerol phosphate) (EC 4.2.1.20), encoded by k79_166_59 or k79_208_6 or (k79_166_59 and k79_208_6) or (k79_166_59 and k79_298_18) or (k79_166_59 and k79_208_6 and k79_298_18).
- H2O + L-Tryptophan ⇌ Indole + Ammonium + Pyruvate in the cytosol. Tryptophanase (L-tryptophan) (EC 4.1.99.1), encoded by k79_210_87.
- Indole + L-Serine → H2O + L-Tryptophan in the cytosol. Tryptophan synthase (indole) (EC 4.2.1.122, 4.2.1.20), encoded by k79_208_6 or k79_298_18 or (k79_166_59 and k79_208_6).
- C'-(3-Indolyl)-glycerol 3-phosphate → Glyceraldehyde 3-phosphate + Indole in the cytosol. Tryptophan synthase (indoleglycerol phosphate) (EC 4.1.2.8, 4.2.1.20), encoded by k79_166_59 or k79_208_6 or (k79_166_59 and k79_208_6).
- 2-Oxoglutarate + L-Phenylalanine ⇌ L-Glutamate + Phenylpyruvate in the cytosol. Phenylalanine transaminase (EC 2.6.1.1, 2.6.1.5, 2.6.1.57, 2.6.1.9), encoded by k79_220_32 or k79_226_15 or k79_248_26 or k79_255_30 or k79_271_12 or k79_92_16 or (k79_255_30 and k79_92_16).
- 2-Oxoglutarate + L-Tyrosine ⇌ 3-(4-Hydroxyphenyl)pyruvate + L-Glutamate in the cytosol. Tyrosine transaminase (EC 2.6.1.1, 2.6.1.5, 2.6.1.57, 2.6.1.9), encoded by k79_220_32 or k79_226_15 or k79_248_26 or k79_255_30 or k79_271_12 or k79_92_16 or (k79_255_30 and k79_92_16).
- 3-(4-Hydroxyphenyl)pyruvate + L-Glutamate → 2-Oxoglutarate + L-Tyrosine in the cytosol. Tyrosine transaminase  irreversible (EC 2.6.1.1, 2.6.1.5, 2.6.1.57, 2.6.1.9), encoded by k79_271_12.
- Chorismate → Prephenate in the cytosol. Chorismate mutase (EC 5.4.99.5), encoded by k79_57_17 or k79_57_18 or k79_57_20.
- NAD+ + Prephenate → 3-(4-Hydroxyphenyl)pyruvate + CO2 + NADH in the cytosol. Prephenate dehydrogenase (EC 1.3.1.12), encoded by k79_57_17.
- H+ + Prephenate → CO2 + H2O + Phenylpyruvate in the cytosol. Prephenate dehydratase (EC 4.2.1.51, 4.2.1.91), encoded by k79_57_20.

Subsystem: Tyrosine, Tryptophan, and Phenylalanine Metabolism